# De Novo Triacylglycerol Biosynthesis TG(22:0/22:6(4Z,7Z,10Z,13Z,16Z,19Z)/18:1(9Z)) (PW155254)

Organism: Bos taurus
Category: Metabolic
Propagated by homology from PW020930

## Summary
A triglyceride (TG, triacylglycerol, TAG, or triacylglyceride) is an ester derived from glycerol and three fatty acids. Triglycerides are the main constituents of body fat in humans and other animals, as well as vegetable fat. They are also present in the blood to enable the bidirectional transference of adipose fat and blood glucose from the liver, and are a major component of human skin oils. (Wikipedia) De novo biosynthesis of triglycerides is also known as the phosphatidic acid pathway, and it is mainly associated with the liver and adipose tissue. All membrane-localized enzymes are coloured dark green in the image. First, dihydroxyacetone phosphate (or glycerone phosphate) from glycolysis is used by the cytosolic enzyme glycerol-3-phosphate dehydrogenase [NAD(+)] to synthesize sn-glycerol 3-phosphate. Second, the mitochondrial outer membrane enzyme glycerol-3-phosphate acyltransferase esterifies an acyl-group to the sn-1 position of sn-glycerol 3-phosphate to form 1-acyl-sn-glycerol 3-phosphate (lysophosphatidic acid or LPA). The next three steps are localized to the endoplasmic reticulum membrane. The enzyme 1-acyl-sn-glycerol-3-phosphate acyltransferase converts LPA into phosphatidic acid (1,2-diacyl-sn-glycerol 3-phosphate) by esterifying an acyl-group to the sn-2 position of the glycerol backbone. Next, magnesium-dependent phosphatidate phosphatase catalyzes the conversion of phosphatidic acid into diacylglycerol. Last, the enzyme diacylglycerol O-acyltransferase synthesizes triacylglycerol from diacylglycerol and a fatty acyl-CoA.

## Reactions among these elements
1. Dihydroxyacetone phosphate + NADH => Glycerol 3-phosphate + NAD; catalysed by Glycerol-3-phosphate dehydrogenase [NAD(+)], cytoplasmic (GPD1)
2. Docosanoyl-CoA + Glycerol 3-phosphate => Coenzyme A + LysoPA(22:0/0:0); catalysed by Glycerol-3-phosphate acyltransferase (GNPAT)
3. LysoPA(22:0/0:0) + Docosahexaenoyl-CoA => Coenzyme A + PA(22:0/22:6(4Z,7Z,10Z,13Z,16Z,19Z)); catalysed by 1-Acyl-sn-glycerol-3-phosphate acyltransferase (AGPAT1)
4. PA(22:0/22:6(4Z,7Z,10Z,13Z,16Z,19Z)) + Water => DG(22:0/22:6(4Z,7Z,10Z,13Z,16Z,19Z)/0:0) + Phosphate; catalysed by Phosphatidate phosphatase
5. DG(22:0/22:6(4Z,7Z,10Z,13Z,16Z,19Z)/0:0) + Oleoyl-CoA => TG(22:0/22:6(4Z,7Z,10Z,13Z,16Z,19Z)/18:1(9Z)) + Coenzyme A; catalysed by Diacylglycerol O-acyltransferase

## Proteins
Glycerol-3-phosphate dehydrogenase [NAD(+)], cytoplasmic (GPD1, Q5EA88)

## Metabolites
Coenzyme A; DG(22:0/22:6(4Z,7Z,10Z,13Z,16Z,19Z)/0:0); Dihydroxyacetone phosphate; Docosahexaenoyl-CoA; Docosanoyl-CoA; Glycerol 3-phosphate; Hydrogen Ion; LysoPA(22:0/0:0); NAD; NADH; Oleoyl-CoA; PA(22:0/22:6(4Z,7Z,10Z,13Z,16Z,19Z)); Phosphate; TG(22:0/22:6(4Z,7Z,10Z,13Z,16Z,19Z)/18:1(9Z)); Water